106588.0 (lanl/friendlyNets): Purine metabolism
Organism: Pseudoflavonifractor capillosus
59 reactions and 38 genes.
The model file names no subsystems; reactions are grouped by the subsystem or pathway that their identifiers have in BiGG, VMH, KEGG or MetaCyc, so a group may be only a fragment of its pathway.

reaction | equation | compartment | EC | gene rule | PMID
rxn01962_c0: XTP pyrophosphohydrolase | XTP + H2O → XMP + PPi + 2 H+ | cytosol | 3.6.1.-, 3.6.1.19, 3.6.1.66 | MBM6679509.1 | -
rxn00917_c0: Xanthosine-5'-phosphate:L-glutamine amido-ligase (AMP-forming) | H2O + ATP + L-Glutamine + XMP → PPi + AMP + L-Glutamate + 3 H+ + GMP | cytosol | 6.3.5.2 | MBM6679354.1 or MBM6679354.1 | -
rxn00913_c0: Guanosine 5'-monophosphate phosphohydrolase | GMP + H2O → Guanosine + Phosphate | cytosol | 3.1.3.5 | MBM6680398.1 or MBM6679249.1 | -
rxn01548_c0: guanosine:phosphate alpha-D-ribosyltransferase | Phosphate + Guanosine ⇌ Guanine + Ribose 1-phosphate | cytosol | 2.4.2.1, 2.4.2.15 | MBM6682140.1 | -
rxn00915_c0: GMP:diphosphate 5-phospho-alpha-D-ribosyltransferase | PRPP + Guanine → PPi + H+ + GMP | cytosol | 2.4.2.22, 2.4.2.7, 2.4.2.8 | MBM6679846.1 | -
rxn00239_c0: ATP:GMP phosphotransferase | ATP + H+ + GMP ⇌ ADP + GDP | cytosol | 2.7.4.8 | MBM6680653.1 | -
rxn01446_c0: Deoxyguanosine:orthophosphate ribosyltransferase | Phosphate + Deoxyguanosine ⇌ Guanine + deoxyribose-1-phosphate | cytosol | 2.4.2.1, 2.4.2.4 | MBM6682140.1 | -
rxn01859_c0: Deoxyadenosine:orthophosphate ribosyltransferase | Deoxyadenosine + Phosphate ⇌ deoxyribose-1-phosphate + Adenine | cytosol | 2.4.2.1 | MBM6682140.1 | -
rxn01138_c0: Adenosine:phosphate alpha-D-ribosyltransferase | Phosphate + Adenosine ⇌ Adenine + Ribose 1-phosphate | cytosol | 2.4.2.1 | MBM6682140.1 | -
rxn00131_c0: AMP phosphoribohydrolase | ribose-5-phosphate + Adenine → H2O + AMP | cytosol | 3.2.2.4 | - | -
rxn01358_c0: inosine:phosphate alpha-D-ribosyltransferase | Phosphate + Inosine ⇌ Ribose 1-phosphate + HYXN | cytosol | 2.4.2.1, 2.4.2.15 | MBM6682140.1 | -
rxn00836_c0: IMP:diphosphate phospho-D-ribosyltransferase | PRPP + HYXN → PPi + H+ + IMP | cytosol | 2.4.2.8 | MBM6679846.1 | -
rxn00838_c0: IMP:L-aspartate ligase (GDP-forming) | GTP + L-Aspartate + IMP → Phosphate + GDP + 2 H+ + Adenylosuccinate | cytosol | 6.3.4.4 | MBM6679369.1 | -
rxn00800_c0: N6-(1,2-dicarboxyethyl)AMP AMP-lyase (fumarate-forming) | Adenylosuccinate ⇌ AMP + Fumarate | cytosol | 4.3.2.2 | MBM6681455.1 or MBM6681455.1 | -
rxn03136_c0: 1-(5'-Phosphoribosyl)-5-amino-4-(N-succinocarboxamide)-imidazole AMP-lyase | SAICAR ⇌ H+ + Fumarate + AICAR | cytosol | 4.3.2.2 | MBM6681455.1 | -
rxn03137_c0: 10-Formyltetrahydrofolate:5'-phosphoribosyl-5-amino-4-imidazolecarboxamide formyltransferase | 10-Formyltetrahydrofolate + AICAR ⇌ Tetrahydrofolate + FAICAR | cytosol | 2.1.2.3 | MBM6679440.1 | -
rxn03004_c0: 10-Formyltetrahydrofolate:5'-phosphoribosylglycinamide formyltransferase | 10-Formyltetrahydrofolate + GAR ⇌ H+ + Tetrahydrofolate + N-Formyl-GAR | cytosol | 2.1.2.2 | MBM6679444.1 | -
rxn03084_c0: 5'-Phosphoribosylformylglycinamide:L-glutamine amido-ligase (ADP-forming) | H2O + ATP + L-Glutamine + N-Formyl-GAR → ADP + Phosphate + L-Glutamate + H+ + 5'-Phosphoribosylformylglycinamidine | cytosol | 6.3.5.3 | MBM6681005.1 and MBM6681005.1 | -
rxn02937_c0: 2-(Formamido)-N1-(5-phosphoribosyl)acetamidine cyclo-ligase (ADP-forming) | 5'-Phosphoribosylformylglycinamidine + ATP → AIR + ADP + Phosphate + H+ | cytosol | 6.3.3.1 | MBM6679445.1 | -
rxn00832_c0: IMP 1,2-hydrolase (decyclizing) | H2O + IMP ⇌ FAICAR | cytosol | 2.1.2.3, 3.5.4.10 | MBM6679442.1 | -
rxn00831_c0: Inosine 5'-monophosphate phosphohydrolase | H2O + IMP → Phosphate + Inosine | cytosol | 3.1.3.5, 3.1.3.99 | MBM6680398.1 or MBM6679249.1 | -
rxn00834_c0: IMP:NAD+ oxidoreductase | H2O + NAD + IMP ⇌ NADH + H+ + XMP | cytosol | 1.1.1.205 | MBM6681123.1 | -
rxn01961_c0: Xanthosine 5'-phosphate phosphohydrolase | H2O + XMP → Xanthosine + Phosphate | cytosol | 3.1.3.5 | MBM6680398.1 or MBM6679249.1 | -
rxn01649_c0: Xanthosine:orthophosphate ribosyltransferase | Phosphate + Xanthosine ⇌ XAN + Ribose 1-phosphate | cytosol | 2.4.2.-, 2.4.2.1 | MBM6682140.1 | -
rxn01297_c0: hypoxanthine:NAD+ oxidoreductase | NAD + H2O + HYXN ⇌ NADH + XAN + H+ | cytosol | 1.17.1.4 | MBM6680697.1 | -
rxn01522_c0: xanthine:NAD+ oxidoreductase | H2O + NAD + XAN → Urate + NADH + H+ | cytosol | 1.1.1.204, 1.17.1.4 | MBM6680697.1 | -
rxn01544_c0: XMP:pyrophosphate phosphoribosyltransferase | PRPP + XAN → PPi + H+ + XMP | cytosol | 2.4.2.22, 2.4.2.8 | MBM6680824.1 | -
rxn01985_c0: Deoxyinosine:orthophosphate ribosyltransferase | Deoxyinosine + Phosphate ⇌ HYXN + deoxyribose-1-phosphate | cytosol | 2.4.2.1, 2.4.2.4 | MBM6682140.1 | -
rxn00361_c0: ATP:adenylylsulfate 3'-phosphotransferase | APS + ATP → 3-phosphoadenylylsulfate + ADP + H+ | cytosol | 2.7.1.25 | MBM6681869.1 | -
rxn00242_c0: guanosine-3',5'-bis(diphosphate) 3'-diphosphohydrolase | Guanosine 3',5'-bis(diphosphate) + H2O → GDP + PPi | cytosol | 3.1.7.2 | MBM6679697.1 | -
rxn00514_c0: Inosine 5'-triphosphate pyrophosphohydrolase | ITP + H2O → PPi + 2 H+ + IMP | cytosol | 3.6.1.-, 3.6.1.19, 3.6.1.8 | MBM6679509.1 | -
rxn00097_c0: ATP:AMP phosphotransferase | ATP + AMP + H+ ⇌ 2 ADP | cytosol | 2.7.4.3 | MBM6680531.1 | -
rxn05234_c0: 2'-Deoxyguanosine 5'-triphosphate:oxydized-thioredoxin 2'-oxidoreductase | GTP + trdrd → H2O + dGTP + trdox | cytosol | 1.17.4.2 | MBM6679222.1 or MBM6680895.1 | -
rxn01354_c0: dGTP:pyruvate 2-O-phosphotransferase | dGTP + Pyruvate ⇌ dGDP + Phosphoenolpyruvate + H+ | cytosol | 2.7.1.40 | MBM6681500.1 or MBM6679866.1 | -
rxn00840_c0: dATP:pyruvate 2-O-phosphotransferase | Pyruvate + dATP ⇌ Phosphoenolpyruvate + H+ + dADP | cytosol | 2.7.1.40 | MBM6681500.1 or MBM6679866.1 | -
rxn01127_c0: ATP:dAMP phosphotransferase | dAMP + ATP + H+ ⇌ ADP + dADP | cytosol | 2.7.4.11, 2.7.4.3 | MBM6680531.1 | -
rxn01509_c0: ATP:(d)GMP phosphotransferase | ATP + H+ + dGMP ⇌ ADP + dGDP | cytosol | 2.7.4.12, 2.7.4.8 | MBM6680653.1 | -
rxn01351_c0: 2'-Deoxyguanosine 5'-triphosphate diphosphohydrolase | H2O + dGTP → PPi + 2 H+ + dGMP | cytosol | 3.6.1.-, 3.6.1.19 | MBM6681480.1 | -
rxn01445_c0: 2'-Deoxyguanosine 5'-monophosphate phosphohydrolase | dGMP + H2O → Deoxyguanosine + Phosphate | cytosol | 3.1.3.5 | MBM6680398.1 or MBM6679249.1 | -
rxn00790_c0: 5-phosphoribosylamine:diphosphate phospho-alpha-D-ribosyltransferase (glutamate-amidating) | H2O + L-Glutamine + PRPP → 5-Phosphoribosylamine + PPi + L-Glutamate + H+ | cytosol | 2.4.2.14 | MBM6679446.1 or MBM6679412.1 | -
rxn02895_c0: 5-Phospho-D-ribosylamine:glycine ligase (ADP-forming) | ATP + Glycine + 5-Phosphoribosylamine → ADP + Phosphate + H+ + GAR | cytosol | 6.3.4.13 | MBM6679439.1 | -
rxn00132_c0: Adenosine 5'-monophosphate phosphohydrolase | H2O + AMP → Adenosine + Phosphate | cytosol | 3.1.3.5 | MBM6680398.1 | -
rxn05115_c0: 5-carboxyamino-1-(5-phospho-D-ribosyl)imidazole carboxymutase | 5-phosphoribosyl-5-carboxyaminoimidazole ⇌ 5'-Phosphoribosyl-4-carboxy-5-aminoimidazole | cytosol | 5.4.99.18 | MBM6679448.1 | -
rxn03147_c0: 1-(5-Phosphoribosyl)-5-amino-4-carboxyimidazole:L-aspartate ligase (ADP-forming) | 5'-Phosphoribosyl-4-carboxy-5-aminoimidazole + ATP + L-Aspartate → SAICAR + ADP + Phosphate + H+ | cytosol | 6.3.2.6 | MBM6679447.1 | -
rxn00775_c0: ADPribose ribophosphohydrolase | ADPribose + H2O → AMP + 2 H+ + ribose-5-phosphate | cytosol | 3.6.1.-, 3.6.1.13, 3.6.1.21 | MBM6679634.1 | -
rxn00304_c0: GTP:pyruvate 2-O-phosphotransferase | Pyruvate + GTP → GDP + Phosphoenolpyruvate + H+ | cytosol | 2.7.1.40 | MBM6681500.1 or MBM6679866.1 | -
rxn00303_c0: ATP:GTP 3'-diphosphotransferase | ATP + GTP → Guanosine 5'-triphosphate,3'-diphosphate + AMP + 2 H+ | cytosol | 2.7.6.5 | MBM6679697.1 | -
rxn00065_c0: ATP diphosphate-lyase (cyclizing; 3',5'-cyclic-AMP-forming) | ATP → cAMP + PPi + H+ | cytosol | 4.6.1.1 | MBM6679650.1 | -
rxn02521_c0: 2',3'-Cyclic AMP 3'-nucleotidohydrolase | 2',3'-Cyclic AMP + H2O → 3'-AMP + H+ | cytosol | 3.1.4.16 | MBM6679712.1 or MBM6679248.1 | -
rxn03483_c0: 2',3'-Cyclic GMP 3'-nucleotidohydrolase | 2',3'-Cyclic GMP + H2O → Gp + H+ | cytosol | 3.1.4.16 | MBM6679712.1 or MBM6679248.1 | -
rxn00241_c0: GTP phosphohydrolase (vesicle-releasing) | H2O + GTP → Phosphate + GDP + H+ | cytosol | 3.6.1.15, 3.6.1.5, 3.6.5.1 | MBM6680644.1 or MBM6681515.1 | -
rxn01507_c0: 2'-Deoxyadenosine 5'-monophosphate phosphohydrolase | H2O + dAMP → Phosphate + Deoxyadenosine | cytosol | 3.1.3.5 | MBM6680398.1 or MBM6679249.1 | -
rxn00301_c0: GTP diphosphohydrolase (diphosphate-forming) | H2O + GTP → PPi + 2 H+ + GMP | cytosol | 3.6.1.19, 3.6.1.8 | MBM6681480.1 | -
rxn05233_c0: 2'-Deoxyguanosine 5'-diphosphate:oxidized-thioredoxin 2'-oxidoreductase | GDP + trdrd → H2O + dGDP + trdox | cytosol | 1.17.4.1 | MBM6681914.1 or MBM6681340.1 | -
rxn00063_c0: ATP diphosphohydrolase (diphosphate-forming) | H2O + ATP → PPi + AMP + 2 H+ | cytosol | 3.6.1.8 | MBM6681480.1 | -
rxn02518_c0: 2'-Deoxyinosine-5'-triphosphate pyrophosphohydrolase | dITP + H2O → dIMP + PPi + 2 H+ | cytosol | 3.6.1.-, 3.6.1.19 | MBM6679509.1 | -
rxn05232_c0: 2'-Deoxyadenosine 5'-triphosphate:oxydized-thioredoxin 2'-oxidoreductase | ATP + trdrd → H2O + dATP + trdox | cytosol | 1.17.4.2 | MBM6679222.1 or MBM6680895.1 | -
rxn04457_c0: rxn04457 | 5-Hydroxy-2-oxo-4-ureido-2,5-dihydro-1H-imidazole-5-carboxylate → (R)-Allantoin + CO2 | cytosol | - | - | -
rxn00237_c0: ATP:GDP phosphotransferase | ATP + GDP → ADP + GTP | cytosol | 2.7.4.6 | - | -

Genes: MBM6679846.1, MBM6682140.1, MBM6681455.1, MBM6680697.1, MBM6679509.1, MBM6681869.1, MBM6679697.1, MBM6680531.1, MBM6680398.1, MBM6679249.1, MBM6681500.1, MBM6679866.1, MBM6679354.1, MBM6679222.1, MBM6680895.1, MBM6679446.1, MBM6679412.1, MBM6679369.1, MBM6680653.1, MBM6679447.1, MBM6680824.1, MBM6679442.1, MBM6679448.1, MBM6679634.1, MBM6679439.1, MBM6679650.1, MBM6679445.1, MBM6679440.1, MBM6679712.1, MBM6679248.1, MBM6681123.1, MBM6680644.1, MBM6681515.1, MBM6681480.1, MBM6681005.1, MBM6681914.1, MBM6681340.1, MBM6679444.1